One subsystem of 1403335.5 (emmamglass/PATHGENN), a genome-scale metabolic model of Porphyromonas gingivalis 381: 5 reactions and 5 genes.
The model file names no subsystems; reactions are grouped by the subsystem or pathway that their identifiers have in BiGG, VMH, KEGG or MetaCyc, so a group may be only a fragment of its pathway.
Identifiers like pgn:PGN_0733 are KEGG genes, often of other species, which seem to stand in for this genome's matching genes.

reaction | equation | compartment | EC | gene rule | PMID
1,4-alpha-D-Glucan:orthophosphate alpha-D-glucosyltransferase | Amylose + Glucose-1-phosphate <=> Phosphate + Starch | cytosol | 2.4.1.1 | pgn:PGN_0733 or ada:A5CPEGH6_13300 or pgn:PGN_0793 | -
beta-D-Glucose 1-phosphate 1,6-phosphomutase | beta-D-Glucose 1-phosphate <=> beta-D-Glucose 6-phosphate | cytosol | 5.4.2.6 | pgn:PGN_1612 | -
maltose glucohydrolase | Maltose + H2O <=> 2 ALPHA-D-GLUCOSE | cytosol | 3.2.1.20 | bvs:BARVI_12955 | -
R06088 | H2O + Sucrose <=> FRUCTOSE + ALPHA-D-GLUCOSE | cytosol | 3.2.1.20, 3.2.1.26, 3.2.1.48 | bvs:BARVI_12955 | -
UDPglucose:D-fructose 2-alpha-D-glucosyltransferase | UDP-glucose + D-Fructose <=> UDP + Sucrose | cytosol | 2.4.1.13 | - | -

Subsystem: Starch and sucrose metabolism